A. rectalis ATCC 33656 (complicatedZ/CGP): Valine, leucine and isoleucine degradation
Organism: an organism or community that the file does not name
5 reactions and 3 genes.
The model file names no subsystems; reactions are grouped by the subsystem or pathway that their identifiers have in BiGG, VMH, KEGG or MetaCyc, so a group may be only a fragment of its pathway.

1. Propanoyl-CoA:carbon-dioxide ligase (ADP-forming), EC 6.4.1.3
   ATP + Propionyl-CoA + H2CO3 → ADP + Phosphate + H+ + D-methylmalonyl-CoA  (cytosol)
   Genes: AMLOPFJK_01519

2. L-Isoleucine:2-oxoglutarate aminotransferase, EC 2.6.1.42
   2-Oxoglutarate + L-Isoleucine ⇌ L-Glutamate + 3MOP  (cytosol)
   Genes: AMLOPFJK_02238

3. L-Valine:2-oxoglutarate aminotransferase, EC 2.6.1.42, 2.6.1.6
   2-Oxoglutarate + L-Valine ⇌ L-Glutamate + 3-Methyl-2-oxobutanoate  (cytosol)
   Genes: AMLOPFJK_02238

4. L-Leucine:2-oxoglutarate aminotransferase, EC 2.6.1.42, 2.6.1.6, 2.6.1.67
   2-Oxoglutarate + L-Leucine ⇌ L-Glutamate + 4MOP  (cytosol)
   Genes: AMLOPFJK_02238

5. acetyl-CoA:propanoyl-CoA 2-C-acetyltransferase, EC 2.3.1.16, 2.3.1.9
   Acetyl-CoA + Propionyl-CoA ⇌ CoA + 2-Methylacetoacetyl-CoA  (cytosol)
   Genes: AMLOPFJK_00683

Genes: AMLOPFJK_01519, AMLOPFJK_02238, AMLOPFJK_00683